One subsystem of SRR9206367.asm1 (Gibbons-Lab/2021_microbiome_course_data), a genome-scale metabolic model of an organism or community that the file does not name: 28 reactions and 28 genes.
The model file names no subsystems; reactions are grouped by the subsystem or pathway that their identifiers have in BiGG, VMH, KEGG or MetaCyc, so a group may be only a fragment of its pathway.

reaction | equation | compartment | EC | gene rule | PMID
Adenylosuccinate synthase | L-Aspartate + GTP + IMP -> N6-(1,2-Dicarboxyethyl)-AMP + GDP + 2 H+ + Phosphate | cytosol | 6.3.4.4 | k141_27_157 | -
Adenylsuccinate lyase | N6-(1,2-Dicarboxyethyl)-AMP <-> AMP + Fumarate | cytosol | 4.3.2.2 | k141_43_410 | -
Adenylosuccinate lyase | (S)-2-[5-Amino-1-(5-phospho-D-ribosyl)imidazole-4-carboxamido]succinate <-> 5-Amino-1-(5-Phospho-D-ribosyl)imidazole-4-carboxamide + Fumarate | cytosol | 4.3.2.2 | k141_43_410 | -
Phosphoribosylaminoimidazolecarboxamide formyltransferase | 10-Formyltetrahydrofolate + 5-Amino-1-(5-Phospho-D-ribosyl)imidazole-4-carboxamide <-> 5-Formamido-1-(5-phospho-D-ribosyl)imidazole-4-carboxamide + 5,6,7,8-Tetrahydrofolate | cytosol | 2.1.2.3 | k141_12_20 | -
IMP cyclohydrolase | H2O + IMP <-> 5-Formamido-1-(5-phospho-D-ribosyl)imidazole-4-carboxamide | cytosol | 2.1.2.3, 3.5.4.10 | k141_12_20 | -
Phosphoribosylglycinamide formyltransferase | 10-Formyltetrahydrofolate + N1-(5-Phospho-D-ribosyl)glycinamide <-> N2-Formyl-N1-(5-phospho-D-ribosyl)glycinamide + H+ + 5,6,7,8-Tetrahydrofolate | cytosol | 2.1.2.2 | k141_12_19 or k141_12_21 or k141_42_37 | -
Phosphoribosylformylglycinamidine synthase | ATP + N2-Formyl-N1-(5-phospho-D-ribosyl)glycinamide + L-Glutamine + H2O -> ADP + 2-(Formamido)-N1-(5-phospho-D-ribosyl)acetamidine + L-Glutamate + 2 H+ + Phosphate | cytosol | 6.3.5.3 | k141_12_15 | -
Phosphoribosylaminoimidazole synthase | ATP + 2-(Formamido)-N1-(5-phospho-D-ribosyl)acetamidine -> ADP + 5-amino-1-(5-phospho-D-ribosyl)imidazole + H+ + Phosphate | cytosol | 6.3.3.1 | k141_12_18 or k141_12_21 | -
Phosphoribosylaminoimidazole carboxylase | 5-amino-1-(5-phospho-D-ribosyl)imidazole + ATP + Bicarbonate -> 5-phosphoribosyl-5-carboxyaminoimidazole + ADP + H+ + Phosphate | cytosol | 6.3.4.18 | k141_12_13 or k141_12_14 | -
Phosphoribosylaminoimidazole carboxylase (mutase rxn) | 5-amino-1-(5-phospho-D-ribosyl)imidazole-4-carboxylate <-> 5-phosphoribosyl-5-carboxyaminoimidazole | cytosol | 5.4.99.18 | k141_12_13 | -
Fumarate dependent DHORD | (S)-Dihydroorotate + Fumarate -> Orotate + Succinate | cytosol | 1.3.98.1 | k141_1_16 or k141_1_182 or k141_1_40 | -
Orotate phosphoribosyltransferase | Orotidine 5'-phosphate + Diphosphate <-> Orotate + 5-Phospho-alpha-D-ribose 1-diphosphate | cytosol | 2.4.2.10 | k141_1_186 | -
Glutamine phosphoribosyldiphosphate amidotransferase | L-Glutamine + H2O + 5-Phospho-alpha-D-ribose 1-diphosphate -> L-Glutamate + Diphosphate + 5-Phospho-beta-D-ribosylamine | cytosol | 2.4.2.14 | k141_12_17 | -
Phosphoribosylglycinamide synthase | ATP + Glycine + 5-Phospho-beta-D-ribosylamine <-> ADP + N1-(5-Phospho-D-ribosyl)glycinamide + H+ + Phosphate | cytosol | 6.3.4.13 | k141_12_18 or k141_12_21 | -
GAR transformylase-T | ATP + Formate + N1-(5-Phospho-D-ribosyl)glycinamide -> ADP + N2-Formyl-N1-(5-phospho-D-ribosyl)glycinamide + H+ + Phosphate | cytosol | 2.1.2.- | k141_12_19 or k141_42_37 | -
Aspartate carbamoyltransferase | L-Aspartate + Carbamoyl phosphate -> N-Carbamoyl-L-aspartate + H+ + Phosphate | cytosol | 2.1.3.2 | k141_1_180 or k141_1_187 or (k141_1_178 and k141_1_187) | -
Dihydroorotase | (S)-Dihydroorotate + H2O <-> N-Carbamoyl-L-aspartate + H+ | cytosol | 3.5.2.3 | k141_1_178 or k141_1_187 | -
CTP synthase (glutamine) | ATP + L-Glutamine + H2O + UTP -> ADP + CTP + L-Glutamate + 2 H+ + Phosphate | cytosol | 6.3.4.2 | k141_10_67 | -
Dihydoorotic acid dehydrogenase (quinone8) | (S)-Dihydroorotate + Ubiquinone-8 -> Orotate + Ubiquinol-8 | cytosol | - | k141_1_181 or k141_1_40 or (k141_1_181 and k141_1_182) | -
Dihydroorotic acid (menaquinone-8) | (S)-Dihydroorotate + Menaquinone 8 -> Menaquinol 8 + Orotate | cytosol | - | k141_1_40 or (k141_1_181 and k141_1_182) | -
Dihydoorotic acid dehydrogenase  irreversible | (S)-Dihydroorotate + O2 -> Hydrogen peroxide + Orotate | cytosol | 1.3.99.11 | k141_1_40 or (k141_1_181 and k141_1_182) | -
IMP dehydrogenase | H2O + IMP + NAD+ -> H+ + NADH + Xanthosine 5'-phosphate | cytosol | 1.1.1.205 | k141_44_15 | -
GMP synthase | ATP + Ammonium + Xanthosine 5'-phosphate -> AMP + GMP + 2 H+ + Diphosphate | cytosol | 6.3.5.2 | k141_44_14 | -
Guanylate kinase  GMPdATP | DATP + GMP <-> DADP + GDP | cytosol | 2.7.4.8 | k141_23_161 | -
GMP synthase | ATP + L-Glutamine + H2O + Xanthosine 5'-phosphate -> AMP + L-Glutamate + GMP + 2 H+ + Diphosphate | cytosol | 6.3.5.2 | k141_44_14 | -
Orotidine-5'-phosphate decarboxylase | H+ + Orotidine 5'-phosphate -> CO2 + UMP | cytosol | 4.1.1.23 | k141_1_183 | -
Phosphoribosylaminoimidazolesuccinocarboxamide synthase | 5-amino-1-(5-phospho-D-ribosyl)imidazole-4-carboxylate + L-Aspartate + ATP -> (S)-2-[5-Amino-1-(5-phospho-D-ribosyl)imidazole-4-carboxamido]succinate + ADP + H+ + Phosphate | cytosol | 6.3.2.6 | k141_12_16 | -
YUMP synthetase | Alpha-D-Ribose 5-phosphate + Uracil <-> H2O + Pseudouridine 5 phosphate | cytosol | - | k141_27_164 or k141_35_291 or (k141_27_164 and k141_31_16) | -

Genes: k141_43_410, k141_27_157, k141_12_20, k141_12_13, k141_12_14, k141_1_180, k141_1_187, k141_1_178, k141_10_67, k141_1_181, k141_1_40, k141_1_182, k141_1_16, k141_12_19, k141_12_21, k141_42_37, k141_23_161, k141_12_17, k141_44_14, k141_44_15, k141_1_183, k141_1_186, k141_12_18, k141_12_16, k141_12_15, k141_27_164, k141_35_291, k141_31_16

Subsystem: Purine and Pyrimidine Biosynthesis